Cardiolipin Biosynthesis CL(14:1(11Z)/16:1(9Z)/20:0/22:1(9Z)) (SMP0009366, PW010224)

Organism: Saccharomyces cerevisiae
Category: Metabolic

Summary:
The biosynthesis of cardiolipin (CL) begins in the endoplasmic reticulum. Glycerone phosphate interacts with an NADPH resulting in the release of NADP and glycerol 3-phosphate. Glycerol 3-phosphate reacts with glycerol-3-phosphate O-acyltransferase resulting in the release of 1-acyl-sn-glycerol 3-phosphate (lysophosphatidic acid or LysoPA). The resulting compound reacts with an acyl-CoA via lysophosphatidate acyltransferase, resulting in the release of a phosphatidic acid (PA or 1,2-diacyl-sn-glycerol 3-phosphate). Phosphatidic acid is transported to the mitochondrial outer membrane. Once in, it gets transported into the mitochondrial inner membrane. The phosphatidic acid reacts with cytidine triphosphate through a phosphatidate cytidyltransferase resulting in the release of a CDP-diacylglycerol (CDP-DG). The resulting compound reacts with a glycerol 3-phosphate through a CDP-diacylglycerol-glycerol-3-phosphate 3-phosphatidyltransferase resulting in the release of cytidine monophosphate and phosphatidylglycerophosphate (PGP). PGP reacts with phosphatidylglycerophosphatase GEP4 resulting in the release of phosphatidylglycerol (PG). PG reacts with a CDP-DG through a cardiolipin synthase resulting in the release of CL and cytidine monophosphate. Cardiolipin remodelling begins with the removal of an acyl chain to form 1-monolysocardiolipin (1-MLCL) via the lipase Cld1p. This is followed by the enzyme Taz1p transferring an acyl chain from a phospholipid (e.g. phosphatidylcholine) to reform cardiolipin.

Reactions:
1. Hydrogen Ion + Glycerone phosphate + NADPH => NADP + Glycerol 3-phosphate
2. (2E)-Hexadecenoyl-CoA + Glycerol 3-phosphate => Coenzyme A + 1-palmitoylglycerol 3-phosphate; catalyst: Glycerol-3-phosphate O-acyltransferase (GPT2, SCT1)
3. Palmityl-CoA + 1-palmitoylglycerol 3-phosphate => Coenzyme A + PA(14:1(11Z)/16:1(9Z)); catalyst: oleoyl-CoA: lysophosphatidate acyltransferase (LOA1, ALE1, TGL4, SLC1, TGL5)
4. Transport: PA(14:1(11Z)/16:1(9Z)) [Mitochondrial Outer Membrane] => PA(14:1(11Z)/16:1(9Z)) [Inner Membrane]; transporter: Ups1/Mdm35p heterodimer (UPS1, MDM35)
5. Transport: PA(14:1(11Z)/16:1(9Z)) [Endoplasmic Reticulum] => PA(14:1(11Z)/16:1(9Z)) [Mitochondrial Outer Membrane]; transporter: ERMES COMPLEX (MMM1, MDM12, MDM10, MDM34)
6. Cytidine triphosphate + Hydrogen Ion + PA(14:1(11Z)/16:1(9Z)) => CDP-DG(14:1(11Z)/16:1(9Z)) + Pyrophosphate; catalyst: Phosphatidate cytidylyltransferase (CDS1, TAM41); EC 2.7.7.41
7. CDP-DG(14:1(11Z)/16:1(9Z)) + Glycerol 3-phosphate => Cytidine monophosphate + Hydrogen Ion + PGP(14:1(11Z)/16:1(9Z)); catalyst: CDP-diacylglycerol--glycerol-3-phosphate 3-phosphatidyltransferase (PGS1); EC 2.7.8.5
8. Water + PGP(14:1(11Z)/16:1(9Z)) => PG(14:1(11Z)/16:1(9Z)) + Phosphate; catalyst: Phosphatidylglycerophosphatase GEP4, mitochondrial (GEP4); EC 3.1.3.27
9. PG(14:1(11Z)/16:1(9Z)) + CDP-DG(20:0/22:1(9Z)) => Cytidine monophosphate + Hydrogen Ion + CL(14:1(11Z)/16:1(9Z)/20:0/22:1(9Z)); catalyst: Cardiolipin synthase (CMP-forming) (CRD1); EC 2.7.8.41
10. CL(14:1(11Z)/16:1(9Z)/20:0/22:1(9Z)) => CL(14:1(11Z)/16:1(9Z)/20:0/22:1(9Z)) (the change is not specified)
11. CL(14:1(11Z)/16:1(9Z)/20:0/22:1(9Z)) => 1-MLCL(0:0/16:0/16:0/16:0); catalyst: lipase Cldp1 (CENPK1137D_3078)
12. 1-MLCL(0:0/16:0/16:0/16:0) => 2-MLCL(16:0/16:0/16:0/0:0)
13. 2-MLCL(16:0/16:0/16:0/0:0) => 2-MLCL(16:0/16:0/16:0/0:0) (the change is not specified)
14. 2-MLCL(16:0/16:0/16:0/0:0) => CL(14:1(11Z)/16:1(9Z)/20:0/22:1(9Z)); catalyst: transacylase Taz1p (CENPK1137D_1833)

Proteins:
Glycerol-3-phosphate O-acyltransferase 2 (GPT2, P36148); Glycerol-3-phosphate O-acyltransferase 1 (SCT1, P32784); acyl-CoA:lyso-phospholipid acyltransferase (ALE1, Q08548); Probable 1-acyl-sn-glycerol-3-phosphate acyltransferase (SLC1, P33333); Lipase 4 (TGL4, P36165); Lysophosphatidic acid:oleoyl-CoA acyltransferase 1 (LOA1, Q06508); Lipase 5 (TGL5, Q12043); CDP-diacylglycerol--glycerol-3-phosphate 3-phosphatidyltransferase (PGS1, P25578); Phosphatidate cytidylyltransferase, mitochondrial (TAM41, P53230); Phosphatidylglycerophosphatase GEP4, mitochondrial (GEP4, P38812); Protein UPS1, mitochondrial (UPS1, Q05776); Mitochondrial distribution and morphology protein 34 (MDM34, P53083); Phosphatidate cytidylyltransferase (CDS1, P38221); Mitochondrial distribution and morphology protein 35 (MDM35, O60200); Maintenance of mitochondrial morphology protein 1 (MMM1, P41800); Mitochondrial distribution and morphology protein 10 (MDM10, P18409); Mitochondrial distribution and morphology protein 12 (MDM12, Q92328); Cardiolipin synthase (CMP-forming) (CRD1, Q07560); lipase Cldp1 (CENPK1137D_3078, N1P9W4); transacylase Taz1p (CENPK1137D_1833, N1NWI7)

Metabolites:
(2E)-Hexadecenoyl-CoA; 1-MLCL(0:0/16:0/16:0/16:0); 1-palmitoylglycerol 3-phosphate; 2-MLCL(16:0/16:0/16:0/0:0); CDP-DG(14:1(11Z)/16:1(9Z)); CDP-DG(20:0/22:1(9Z)); CL(14:1(11Z)/16:1(9Z)/20:0/22:1(9Z)); Coenzyme A; Cytidine monophosphate; Cytidine triphosphate; Glycerol 3-phosphate; Glycerone phosphate; Hydrogen Ion; NADP; NADPH; PA(14:1(11Z)/16:1(9Z)); PG(14:1(11Z)/16:1(9Z)); PGP(14:1(11Z)/16:1(9Z)); Palmityl-CoA; Phosphate; Pyrophosphate; Water